Bile acid metabolism in Staphylococcus epidermidis NIHLM049
Subsystem of AGORA2 Staphylococcus epidermidis NIHLM049, a genome-scale metabolic model of Staphylococcus epidermidis NIHLM049, version 2.01. It holds 3 reactions and 7 genes.

reaction | equation | compartment | EC | gene rule | PMID
Glycodeoxycholate hydrolysis by bile salt hydrolase (EC 3.5.1.24) | Glycodeoxycholic Acid + H2O => deoxycholic acid + Glycine + H+ | extracellular space | - | WP_002469034.1 or WP_002484800.1 or WP_002497619.1 or HMPREF9987_RS06685 | -
rxn03289 | 3alpha,7alpha,12alpha,24-Tetrahydroxy-5beta-cholestanoyl-CoA + NAD+ <=> 3alpha,7alpha,12alpha-trihydroxy-24-oxo-5beta-cholestan-26-oyl-CoA(4-) + H+ + NADH | cytosol | - | HMPREF9987_RS02280 or HMPREF9987_RS00475 or EQW00_RS03020 | -
Taurodeoxycholate hydrolysis by bile salt hydrolase (EC 3.5.1.24) | H2O + Taurodeoxycholic acid => deoxycholic acid + Taurine | extracellular space | - | HMPREF9987_RS06685 or WP_002497619.1 or WP_002484800.1 or WP_002469034.1 | -

Genes: WP_002469034.1, WP_002484800.1, WP_002497619.1, HMPREF9987_RS06685, HMPREF9987_RS02280, HMPREF9987_RS00475, EQW00_RS03020